One subsystem of Ylipolytica (BioSystemsUM/merlinv4_paper), a genome-scale metabolic model of Yarrowia lipolytica CLIB122: 3 reactions.

- Decanedioate [cytoplasm] -> Decanedioate [extracellular]. Decanedioate extracellular transport, no gene assigned.
- Dodecanedioate [cytoplasm] -> Dodecanedioate [extracellular]. Dodecanedioate extracellular transport, no gene assigned.
- Hexadecanedioate [cytoplasm] -> DHexadecanedioate [extracellular]. Hexadecanedioate extracellular transport, no gene assigned.

Subsystem: Transport, Extracellular